Organism: Saccharomyces cerevisiae
Category: Metabolic

Description
The biosynthesis of cardiolipin (CL) begins in the endoplasmic reticulum. Glycerone phosphate interacts with an NADPH resulting in the release of NADP and glycerol 3-phosphate. Glycerol 3-phosphate reacts with glycerol-3-phosphate O-acyltransferase resulting in the release of 1-acyl-sn-glycerol 3-phosphate (lysophosphatidic acid or LysoPA). The resulting compound reacts with an acyl-CoA via lysophosphatidate acyltransferase, resulting in the release of a phosphatidic acid (PA or 1,2-diacyl-sn-glycerol 3-phosphate). Phosphatidic acid is transported to the mitochondrial outer membrane. Once in, it gets transported into the mitochondrial inner membrane. The phosphatidic acid reacts with cytidine triphosphate through a phosphatidate cytidyltransferase resulting in the release of a CDP-diacylglycerol (CDP-DG). The resulting compound reacts with a glycerol 3-phosphate through a CDP-diacylglycerol-glycerol-3-phosphate 3-phosphatidyltransferase resulting in the release of cytidine monophosphate and phosphatidylglycerophosphate (PGP). PGP reacts with phosphatidylglycerophosphatase GEP4 resulting in the release of phosphatidylglycerol (PG). PG reacts with a CDP-DG through a cardiolipin synthase resulting in the release of CL and cytidine monophosphate. Cardiolipin remodelling begins with the removal of an acyl chain to form 1-monolysocardiolipin (1-MLCL) via the lipase Cld1p. This is followed by the enzyme Taz1p transferring an acyl chain from a phospholipid (e.g. phosphatidylcholine) to reform cardiolipin.

Proteins
Glycerol-3-phosphate O-acyltransferase 2 (GPT2, P36148); Glycerol-3-phosphate O-acyltransferase 1 (SCT1, P32784); acyl-CoA:lyso-phospholipid acyltransferase (ALE1, Q08548); Probable 1-acyl-sn-glycerol-3-phosphate acyltransferase (SLC1, P33333); Lipase 4 (TGL4, P36165); Lysophosphatidic acid:oleoyl-CoA acyltransferase 1 (LOA1, Q06508); Lipase 5 (TGL5, Q12043); CDP-diacylglycerol--glycerol-3-phosphate 3-phosphatidyltransferase (PGS1, P25578); Phosphatidate cytidylyltransferase, mitochondrial (TAM41, P53230); Phosphatidylglycerophosphatase GEP4, mitochondrial (GEP4, P38812); Protein UPS1, mitochondrial (UPS1, Q05776); Mitochondrial distribution and morphology protein 34 (MDM34, P53083); Phosphatidate cytidylyltransferase (CDS1, P38221); Mitochondrial distribution and morphology protein 35 (MDM35, O60200); Maintenance of mitochondrial morphology protein 1 (MMM1, P41800); Mitochondrial distribution and morphology protein 10 (MDM10, P18409); Mitochondrial distribution and morphology protein 12 (MDM12, Q92328); Cardiolipin synthase (CMP-forming) (CRD1, Q07560); lipase Cldp1 (CENPK1137D_3078, N1P9W4); transacylase Taz1p (CENPK1137D_1833, N1NWI7)

Metabolites
(2E)-Hexadecenoyl-CoA; 1-MLCL(0:0/16:0/16:0/16:0); 1-palmitoylglycerol 3-phosphate; 2-MLCL(16:0/16:0/16:0/0:0); CDP-DG(12:0/18:1(9Z)); CDP-DG(20:0/22:0); CL(12:0/18:1(9Z)/20:0/22:0); Coenzyme A; Cytidine monophosphate; Cytidine triphosphate; Glycerol 3-phosphate; Glycerone phosphate; Hydrogen Ion; NADP; NADPH; PA(12:0/18:1(9Z)); PG(12:0/18:1(9Z)); PGP(12:0/18:1(9Z)); Palmityl-CoA; Phosphate; Pyrophosphate; Water

Steps
1. Hydrogen Ion + Glycerone phosphate + NADPH => NADP + Glycerol 3-phosphate
2. (2E)-Hexadecenoyl-CoA + Glycerol 3-phosphate => Coenzyme A + 1-palmitoylglycerol 3-phosphate; catalyst: Glycerol-3-phosphate O-acyltransferase (GPT2, SCT1)
3. Palmityl-CoA + 1-palmitoylglycerol 3-phosphate => Coenzyme A + PA(12:0/18:1(9Z)); catalyst: oleoyl-CoA: lysophosphatidate acyltransferase (LOA1, ALE1, TGL4, SLC1, TGL5)
4. Transport: PA(12:0/18:1(9Z)) [Endoplasmic Reticulum] => PA(12:0/18:1(9Z)) [Mitochondrial Outer Membrane]; transporter: ERMES COMPLEX (MMM1, MDM12, MDM10, MDM34)
5. Transport: PA(12:0/18:1(9Z)) [Mitochondrial Outer Membrane] => PA(12:0/18:1(9Z)) [Inner Membrane]; transporter: Ups1/Mdm35p heterodimer (UPS1, MDM35)
6. PA(12:0/18:1(9Z)) + Cytidine triphosphate + Hydrogen Ion => CDP-DG(12:0/18:1(9Z)) + Pyrophosphate; catalyst: Phosphatidate cytidylyltransferase (CDS1, TAM41); EC 2.7.7.41
7. CDP-DG(12:0/18:1(9Z)) + Glycerol 3-phosphate => Cytidine monophosphate + Hydrogen Ion + PGP(12:0/18:1(9Z)); catalyst: CDP-diacylglycerol--glycerol-3-phosphate 3-phosphatidyltransferase (PGS1); EC 2.7.8.5
8. Water + PGP(12:0/18:1(9Z)) => Phosphate + PG(12:0/18:1(9Z)); catalyst: Phosphatidylglycerophosphatase GEP4, mitochondrial (GEP4); EC 3.1.3.27
9. CDP-DG(20:0/22:0) + PG(12:0/18:1(9Z)) => Cytidine monophosphate + CL(12:0/18:1(9Z)/20:0/22:0) + Hydrogen Ion; catalyst: Cardiolipin synthase (CMP-forming) (CRD1); EC 2.7.8.41
10. CL(12:0/18:1(9Z)/20:0/22:0) => CL(12:0/18:1(9Z)/20:0/22:0) (the change is not specified)
11. CL(12:0/18:1(9Z)/20:0/22:0) => 1-MLCL(0:0/16:0/16:0/16:0); catalyst: lipase Cldp1 (CENPK1137D_3078)
12. 1-MLCL(0:0/16:0/16:0/16:0) => 2-MLCL(16:0/16:0/16:0/0:0)
13. 2-MLCL(16:0/16:0/16:0/0:0) => 2-MLCL(16:0/16:0/16:0/0:0) (the change is not specified)
14. 2-MLCL(16:0/16:0/16:0/0:0) => CL(12:0/18:1(9Z)/20:0/22:0); catalyst: transacylase Taz1p (CENPK1137D_1833)

Pathway: Cardiolipin Biosynthesis CL(12:0/18:1(9Z)/20:0/22:0) (SMP0007164, PW008022)